Cardiolipin Biosynthesis CL(i-13:0/i-13:0/i-18:0/i-15:0) (SMP0057431, PW058352)

Organism: Homo sapiens
Category: Disease

Description:
Cardiolipin (CL) is an important component of the inner mitochondrial membrane where it constitutes about 20% of the total lipid composition. It is essential for the optimal function of numerous enzymes that are involved in mitochondrial energy metabolism. (Wikipedia) Cardiolipin biosynthesis occurs mainly in the mitochondria, but there also exists an alternative synthesis route for CDP-diacylglycerol that takes place in the endoplasmic reticulum. This second route may supplement this pathway. All membrane-localized enzymes are coloured dark green in the image. First, dihydroxyacetone phosphate (or glycerone phosphate) from glycolysis is used by the cytosolic enzyme glycerol-3-phosphate dehydrogenase [NAD(+)] to synthesize sn-glycerol 3-phosphate. Second, the mitochondrial outer membrane enzyme glycerol-3-phosphate acyltransferase esterifies an acyl-group to the sn-1 position of sn-glycerol 3-phosphate to form 1-acyl-sn-glycerol 3-phosphate (lysophosphatidic acid or LPA). Third, the enzyme 1-acyl-sn-glycerol-3-phosphate acyltransferase converts LPA into phosphatidic acid (PA or 1,2-diacyl-sn-glycerol 3-phosphate) by esterifying an acyl-group to the sn-2 position of the glycerol backbone. PA is then transferred to the inner mitochondrial membrane to continue cardiolipin synthesis. Fourth, magnesium-dependent phosphatidate cytidylyltransferase catalyzes the conversion of PA into CDP-diacylglycerol. Fifth, CDP-diacylglycerol--glycerol-3-phosphate 3-phosphatidyltransferase synthesizes phosphatidylglycerophosphate (PGP). Sixth, phosphatidylglycerophosphatase and protein-tyrosine phosphatase dephosphorylates PGP to form phosphatidylglycerol (PG). Last, cardiolipin synthase catalyzes the synthesis of cardiolipin by transferring a phosphatidyl group from a second CDP-diacylglycerol to PG. It requires a divalent metal cation cofactor. Newly synthesized cardiolipins undergo remodeling, a process carried out by the enzyme tafazzin. A mutated tafazzin gene disrupts this post-synthetic remodeling and causes Barth syndrome (BTHS), an X-linked human disease (PMID: 16973164). BTHS patients seem to lack acyl specificity and consequently, many potential cardiolipin species can exist (PMID: 16226238).

Proteins:
Phosphatidate cytidylyltransferase 2 (CDS2, O95674); Cardiolipin synthase (CRLS1, Q9UJA2); CDP-diacylglycerol--glycerol-3-phosphate 3-phosphatidyltransferase, mitochondrial (PGS1, Q32NB8); Glycerol-3-phosphate acyltransferase 1, mitochondrial (GPAM, Q9HCL2); Glycerol-3-phosphate dehydrogenase [NAD(+)], cytoplasmic (GPD1, P21695); Phosphatidylglycerophosphatase and protein-tyrosine phosphatase 1 (PTPMT1, Q8WUK0); 1-acyl-sn-glycerol-3-phosphate acyltransferase epsilon (AGPAT5, Q9NUQ2)

Metabolites:
CDP-DG(i-13:0/i-13:0); CDP-DG(i-18:0/i-15:0); CL(i-13:0/i-13:0/i-18:0/i-15:0); Coenzyme A; Cytidine monophosphate; Cytidine triphosphate; Dihydroxyacetone phosphate; Glycerol 3-phosphate; Hydrogen Ion; Isotridecanoyl-CoA; LPA(i-13:0/0:0); NAD; NADH; PA(i-13:0/i-13:0); PG(i-13:0/i-13:0); PGP(i-13:0/i-13:0); Phosphate; Pyrophosphate; Water

Reactions and transport:
1. NADH + Dihydroxyacetone phosphate + Hydrogen Ion => NAD + Glycerol 3-phosphate; catalyst: Glycerol-3-phosphate dehydrogenase [NAD(+)], cytoplasmic (GPD1)
2. Isotridecanoyl-CoA + Glycerol 3-phosphate => Coenzyme A + LPA(i-13:0/0:0); catalyst: Glycerol-3-phosphate acyltransferase 1, mitochondrial (GPAM)
3. LPA(i-13:0/0:0) + Isotridecanoyl-CoA => Coenzyme A + PA(i-13:0/i-13:0); catalyst: 1-acyl-sn-glycerol-3-phosphate acyltransferase epsilon (AGPAT5)
4. Cytidine triphosphate + PA(i-13:0/i-13:0) => CDP-DG(i-13:0/i-13:0) + Pyrophosphate; catalyst: Phosphatidate cytidylyltransferase 2 (CDS2); EC 2.7.7.41
5. CDP-DG(i-13:0/i-13:0) + Glycerol 3-phosphate => Cytidine monophosphate + PGP(i-13:0/i-13:0); catalyst: CDP-diacylglycerol--glycerol-3-phosphate 3-phosphatidyltransferase, mitochondrial (PGS1); EC 2.7.8.5
6. Water + PGP(i-13:0/i-13:0) => Phosphate + PG(i-13:0/i-13:0); catalyst: Phosphatidylglycerophosphatase and protein-tyrosine phosphatase 1 (PTPMT1)
7. CDP-DG(i-18:0/i-15:0) + PG(i-13:0/i-13:0) => Cytidine monophosphate + CL(i-13:0/i-13:0/i-18:0/i-15:0); catalyst: Cardiolipin synthase (CRLS1)

Linked pathways:
Glycolysis via Dihydroxyacetone phosphate

References:
PMID 16678169, PMID 21173190, PMID 22409430, PMID 18238778, PMID 16460752, PMID 24549054, PMID 7772607, PMID 14702039, PMID 17974005